Pentose Phosphate Pathway in Escherichia coli str. K-12 substr. MG1655
Subsystem of Model Exported from COBRA Toolbox (chan-csu/Reinforcement_Learning_Modeling), a genome-scale metabolic model of Escherichia coli str. K-12 substr. MG1655. It holds 12 reactions and 15 genes.

1. Glucose 6-phosphate dehydrogenase (G6PDH2r), EC 1.1.1.363, 1.1.1.49
   D-Glucose 6-phosphate + NADP+ <-> 6-phospho-D-glucono-1,5-lactone + H+ + NADPH  (cytoplasm)
   Genes: zwf

2. 6-phosphogluconolactonase (PGL), EC 3.1.1.31
   6-phospho-D-glucono-1,5-lactone + H2O -> 6-Phospho-D-gluconate + H+  (cytoplasm)
   Genes: pgl

3. 6-phosphogluconate dehydratase (EDD), EC 4.2.1.12
   6-Phospho-D-gluconate -> 2-Dehydro-3-deoxy-D-gluconate 6-phosphate + H2O  (cytoplasm)
   Genes: edd

4. 2-dehydro-3-deoxy-phosphogluconate aldolase (EDA), EC 4.1.2.14, 4.1.2.55
   2-Dehydro-3-deoxy-D-gluconate 6-phosphate -> Glyceraldehyde 3-phosphate + Pyruvate  (cytoplasm)
   Genes: eda

5. Transketolase (TKT1), EC 2.2.1.1
   Alpha-D-Ribose 5-phosphate + D-Xylulose 5-phosphate <-> Glyceraldehyde 3-phosphate + Sedoheptulose 7-phosphate  (cytoplasm)
   Genes: tktA or tktB

6. Transketolase (TKT2), EC 2.2.1.1
   D-Erythrose 4-phosphate + D-Xylulose 5-phosphate <-> D-Fructose 6-phosphate + Glyceraldehyde 3-phosphate  (cytoplasm)
   Genes: tktA or tktB

7. Transaldolase (TALA), EC 2.2.1.2
   Glyceraldehyde 3-phosphate + Sedoheptulose 7-phosphate <-> D-Fructose 6-phosphate + D-Erythrose 4-phosphate  (cytoplasm)
   Genes: talA or talB

8. Sedoheptulose 1,7-bisphosphate D-glyceraldehyde-3-phosphate-lyase (FBA3), EC 4.1.2, 4.1.2.13
   Sedoheptulose 1,7-bisphosphate <-> Dihydroxyacetone phosphate + D-Erythrose 4-phosphate  (cytoplasm)
   Genes: fbaA

9. Phosphofructokinase (s7p) (PFK_3), EC 2.7.1, 2.7.1.11
   ATP + Sedoheptulose 7-phosphate -> ADP + H+ + Sedoheptulose 1,7-bisphosphate  (cytoplasm)
   Genes: pfkA

10. Phosphogluconate dehydrogenase (GND), EC 1.1.1.351, 1.1.1.44
   6-Phospho-D-gluconate + NADP+ -> CO2 + NADPH + D-Ribulose 5-phosphate  (cytoplasm)
   Genes: gnd

11. Ribulose 5-phosphate 3-epimerase (RPE), EC 5.1.3.1
   D-Ribulose 5-phosphate <-> D-Xylulose 5-phosphate  (cytoplasm)
   Genes: sgcE or rpe

12. Ribose-5-phosphate isomerase (RPI), EC 5.3.1.6
   Alpha-D-Ribose 5-phosphate <-> D-Ribulose 5-phosphate  (cytoplasm)
   Genes: rpiA or rpiB